Pathway: Two-component system - Escherichia coli O104:H4 2009EL-2050 (EAEC)
KEGG pathway esm02020
Organism: Escherichia coli O104:H4 2009EL-2050 (EAEC) (Prokaryotes > Bacteria > Enterobacteria > Escherichia)
Derived from the reference map by orthology, which does not show that the pathway is active here.
Class: Environmental Information Processing > Signal transduction

Interactions and regulation (reference wiring, genes placed by orthology):
Orthophosphate is linked to phoR (relation type not given).
phoR activates O3M_19505 [phoB] by phosphorylation.
O3M_19505 [phoB] induces expression of O3M_19580 [ALP].
Nitrate/Nitrite is linked to O3M_14510 [narX] and O3M_07150 [narQ] (relation type not given).
O3M_14510 [narX] activates O3M_14515 [narL] by phosphorylation.
O3M_14515 [narL] represses expression of O3M_22765 [frdA], O3M_22770 [frdB], O3M_22775 [frdC] and O3M_22780 [frdD].
O3M_14515 [narL] induces expression of O3M_13120 [narG]/O3M_14500 [narG], O3M_13125 [narH]/O3M_14495 [narH], O3M_13130 [narJ]/O3M_14490 [narJ], O3M_13135 [narI]/O3M_14485 [narI], O3M_13085 [fdnH] and O3M_13080 [fdnI].
O3M_07150 [narQ] activates O3M_08435 [narP] and O3M_14515 [narL] by phosphorylation.
O3M_08435 [narP] induces expression of O3M_13085 [fdnH] and O3M_13080 [fdnI].
Magnesium cation is linked to O3M_14890 [phoQ] (relation type not given).
O3M_14890 [phoQ] activates O3M_14885 [phoP] by phosphorylation.
Polymyxin B is linked to O3M_14890 [phoQ] (relation type not given).
Potassium cation is linked to envZ (relation type not given).
envZ activates ompR by phosphorylation.
ompR induces expression of O3M_08320 [ompC] and O3M_16670 [ompF].
D-Glucose 6-phosphate is linked to O3M_00205 [uhpC] (relation type not given).
O3M_00205 [uhpC] activates O3M_00200 [uhpB].
O3M_00200 [uhpB] activates O3M_00195 [uhpA] by phosphorylation.
O3M_00195 [uhpA] induces expression of uhpT.
O3M_12155 [rstB] activates O3M_12160 [rstA] by phosphorylation.
cpxA activates O3M_24220 [cpxR] by phosphorylation.
O3M_24220 [cpxR] induces expression of O3M_20655 [degP] and O3M_03495 [mzrA].
O3M_03495 [mzrA] activates envZ.
O3M_21450 [creC] activates O3M_21455 [creB] by phosphorylation.
D-Glucose is linked to the complex of O3M_08305 [rcsC] + rcsF (relation type not given).
The complex of O3M_08305 [rcsC] + rcsF activates O3M_08315 [rcsD] by phosphorylation.
O3M_08315 [rcsD] activates the complex of rcsA + O3M_08310 [rcsB] by phosphorylation.
O3M_10010 [sdiA] activates O3M_10025 [uvrY].
O3M_06145 [csrA] induces expression of O3M_05625 [barA].
O3M_05625 [barA] activates O3M_10025 [uvrY] by phosphorylation.
Fe3+ is linked to O3M_23235 [basS] (relation type not given).
O3M_23235 [basS] activates O3M_23230 [basR] by phosphorylation.
O3M_23230 [basR] induces expression of O3M_08175 [arnB].
Copper is linked to O3M_01555 [cusS]/O3M_01640 [cusS]/O3M_18740 [cusS] (relation type not given).
O3M_01555 [cusS]/O3M_01640 [cusS]/O3M_18740 [cusS] activates O3M_01560 [cusR]/O3M_01635 [cusR]/O3M_18735 [cusR] by phosphorylation.
O3M_01560 [cusR]/O3M_01635 [cusR]/O3M_18735 [cusR] induces expression of O3M_01565 [cusC]/O3M_18730 [cusC], O3M_01570 [cusF]/O3M_18725 [cusF], O3M_01575 [cusB]/O3M_18720 [cusB] and O3M_01580 [cusA]/O3M_18715 [cusA].
O3M_09005 [baeS] activates O3M_09000 [baeR] by phosphorylation.
O3M_09000 [baeR] induces expression of O3M_09010 [mdtD] and O3M_07145 [acrD].
O3M_09000 [baeR] represses expression of O3M_09025 [mdtA], O3M_09020 [mdtB] and O3M_09015 [mdtC].
O3M_07570 [evgS] activates O3M_07575 [evgA] by phosphorylation.
O3M_07575 [evgA] represses expression of O3M_07580 [emrK] and O3M_07585 [emrY].
O3M_07575 [evgA] induces expression of O3M_12950 [safA].
O3M_12950 [safA] activates O3M_14890 [phoQ].
O3M_18800 [fimZ] induces expression of ampC.
Trimethylamine N-oxide is linked to O3M_16355 [torS] (relation type not given).
O3M_16355 [torS] activates O3M_16345 [torR] by phosphorylation.
O3M_16345 [torR] induces expression of O3M_16340 [torC], O3M_16335 [torA] and torD.
L-Noradrenaline/L-Adrenaline activates O3M_03850 [qseC].
O3M_03850 [qseC] activates O3M_03855 [qseB] by phosphorylation.
O3M_03855 [qseB] induces expression of O3M_09975 [fliC], fliA, O3M_10115 [motA], O3M_10105 [flhD] and O3M_10110 [flhC].
Potassium cation activates O3M_18155 [kdpD].
O3M_18155 [kdpD] activates O3M_18160 [kdpE] by phosphorylation.
O3M_18160 [kdpE] induces expression of O3M_18140 [kdpA], O3M_18145 [kdpB], O3M_18150 [kdpC] and O3M_18135 [kdpF].
Ubiquinone/Menaquinone/2-Demethylmenaquinone inhibits O3M_02935 [arcB].
O3M_02935 [arcB] activates O3M_21440 [arcA] by phosphorylation.
O3M_20635 [glnD] activates O3M_06695 [glnB].
O3M_06695 [glnB] activates glnL.
glnL activates glnG by phosphorylation.
glnG induces expression of glnA.
Zinc cation/Lead is linked to O3M_23760 [zraS] (relation type not given).
O3M_23760 [zraS] activates O3M_23755 [zraR] by phosphorylation.
O3M_23755 [zraR] induces expression of zraP.
Nitrogen is linked to glnL (relation type not given).
L-Noradrenaline/L-Adrenaline is linked to O3M_03850 [qseC] (relation type not given).
O3M_03850 [qseC] indirectly activates O3M_06680 [glrK].
O3M_06680 [glrK] activates the complex of O3M_06690 [glrR] + O3M_02975 [rpoN] by phosphorylation.
The complex of O3M_10125 [cheA] + O3M_03635 [aer] group (O3M_03635 [aer], O3M_21665 [tsr], O3M_10135 [tar], O3M_13360 [trg], O3M_10140 [tap]) + O3M_10130 [cheW] activates O3M_10155 [cheY] and O3M_10150 [cheB] by phosphorylation.
O3M_10150 [cheB] inhibits O3M_03635 [aer] group by demethylation.
O3M_10145 [cheR] activates O3M_03635 [aer] group by methylation.
Citrate is linked to dpiB (relation type not given).
dpiB activates dpiA by phosphorylation.
dpiA induces expression of O3M_18480 [citC], O3M_18485 [citD], O3M_18490 [citE], O3M_18495 [citF], citX, citG and O3M_18510 [citT].
Fumarate is linked to O3M_23170 [dcuS] (relation type not given).
O3M_23170 [dcuS] activates O3M_23175 [dcuR] by phosphorylation.
O3M_23175 [dcuR] induces expression of O3M_23180 [dcuB].
Pyruvate activates O3M_08770 [btsS].
O3M_08770 [btsS] activates O3M_08775 [btsR] by phosphorylation.
O3M_08775 [btsR] induces expression of O3M_21670 [btsT].
Pyruvate activates O3M_07520 [pyrS].
O3M_07520 [pyrS] activates O3M_07515 [pyrR] by phosphorylation.
O3M_07515 [pyrR] induces expression of O3M_01155 [oxlT].
O3M_15180 [flgM] inhibits fliA.

Genes:
phoR (O3M_19500): phosphate regulon sensor protein [K07636; EC 2.7.13.3]
O3M_19505: transcriptional regulator PhoB [K07657]
O3M_19580: alkaline phosphatase [K01077; EC 3.1.3.1]
O3M_25120: phosphate ABC transporter periplasmic substrate-binding protein PstS [K02040]
O3M_14890: sensor protein PhoQ [K07637; EC 2.7.13.3]
O3M_14885: DNA-binding transcriptional regulator PhoP [K07660]
envZ (O3M_02085): osmolarity sensor protein [K07638; EC 2.7.13.3]
ompR (O3M_02080): osmolarity response regulator [K07659]
O3M_08320: outer membrane porin protein C [K09475]
O3M_16670: outer membrane protein F [K09476]
cpxA (O3M_24225): two-component sensor protein [K07640; EC 2.7.13.3]
O3M_24220: DNA-binding transcriptional regulator CpxR [K07662]
O3M_03495: EnvZ/OmpR regulon moderator [K25864]
O3M_12155: sensor protein RstB [K07639; EC 2.7.13.3]
O3M_12160: DNA-binding transcriptional regulator RstA [K07661]
O3M_20655: serine endoprotease [K04771; EC 3.4.21.107]
O3M_21450: sensory histidine kinase CreC [K07641; EC 2.7.13.3]
O3M_21455: DNA-binding response regulator CreB [K07663]
O3M_09005: signal transduction histidine-protein kinase BaeS [K07642; EC 2.7.13.3]
O3M_09000: DNA-binding transcriptional regulator BaeR [K07664]
O3M_09025: multidrug efflux system subunit MdtA [K07799]
O3M_09020: multidrug efflux system subunit MdtB [K07788]
O3M_09015: multidrug efflux system subunit MdtC [K07789]
O3M_09010: putative transporter [K18326]
O3M_07145: aminoglycoside/multidrug efflux system [K18324]
O3M_23235: sensor protein BasS/PmrB [K07643; EC 2.7.13.3]
O3M_23230: DNA-binding transcriptional regulator BasR [K07771]
O3M_08175: UDP-4-amino-4-deoxy-L-arabinose--oxoglutarate aminotransferase [K07806; EC 2.6.1.87]
O3M_01555: sensor kinase CusS [K07644; EC 2.7.13.3]
O3M_01640: sensor protein pcoS [K07644; EC 2.7.13.3]
O3M_18740: sensor kinase CusS [K07644; EC 2.7.13.3]
O3M_01560: DNA-binding transcriptional activator CusR [K07665]
O3M_01635: Transcriptional regulatory protein pcoR [K07665]
O3M_18735: DNA-binding transcriptional activator CusR [K07665]
O3M_01565: copper/silver efflux system outer membrane protein CusC [K07796]
O3M_18730: copper/silver efflux system outer membrane protein CusC [K07796]
O3M_01570: periplasmic copper-binding protein [K07810]
O3M_18725: periplasmic copper-binding protein [K07810]
O3M_01575: copper/silver efflux system membrane fusion protein CusB [K07798]
O3M_18720: copper/silver efflux system membrane fusion protein CusB [K07798]
O3M_01580: Cu(I)/Ag(I) efflux system membrane protein CusA [K07787]
O3M_18715: copper/silver efflux system, membrane component [K07787]
O3M_03850: sensor protein QseC [K07645; EC 2.7.13.3]
O3M_03855: DNA-binding transcriptional regulator QseB [K07666]
O3M_10105: transcriptional activator FlhD [K02403]
O3M_10110: transcriptional activator FlhC [K02402]
O3M_09975: Flagellin [K02406]
fliA (O3M_09980): flagellar biosynthesis sigma factor [K02405]
O3M_10115: flagellar motor protein MotA [K02556]
O3M_18155: sensor protein KdpD [K07646; EC 2.7.13.3]
O3M_18160: DNA-binding transcriptional activator KdpE [K07667]
O3M_18140: potassium-transporting ATPase subunit A [K01546]
O3M_18145: potassium-transporting ATPase subunit B [K01547; EC 7.2.2.6]
O3M_18150: potassium-transporting ATPase subunit C [K01548]
O3M_18135: potassium ion accessory transporter subunit [K01545]
O3M_16355: hybrid sensory histidine kinase TorS [K07647; EC 2.7.13.3]
O3M_16345: DNA-binding transcriptional regulator TorR [K07772]
O3M_16340: trimethylamine N-oxide reductase cytochrome c-type subunit [K03532]
O3M_16335: trimethylamine N-oxide reductase I catalytic subunit [K07811; EC 1.7.2.3]
torD (O3M_16330): chaperone protein TorD [K03533]
O3M_02935: aerobic respiration control sensor protein ArcB [K07648; EC 2.7.13.3]
O3M_21440: two-component response regulator [K07773]
dnaA (O3M_00005): chromosomal replication initiation protein [K02313]
O3M_13020: D-alanyl-D-alanine dipeptidase [K08641; EC 3.4.13.22]
O3M_18655: outer membrane receptor FepA [K19611]
dpiB (O3M_18475): sensor histidine kinase DpiB [K07700; EC 2.7.13.3]
dpiA (O3M_18470): two-component response regulator DpiA [K07702]
O3M_18480: citrate lyase synthetase [K01910; EC 6.2.1.22]
O3M_18485: citrate lyase subunit gamma [K01646]
O3M_18490: citrate lyase beta chain [K01644; EC 4.1.3.34]
O3M_18495: citrate lyase, alpha subunit [K01643; EC 2.8.3.10]
citX (O3M_18500): 2'-(5''-triphosphoribosyl)-3'-dephospho-CoA:apo-citrate lyase [K05964; EC 2.7.7.61]
citG (O3M_18505): triphosphoribosyl-dephospho-CoA synthase [K05966; EC 2.4.2.52]
O3M_18510: citrate/succinate antiporter CitT [K09477]
O3M_23170: sensory histidine kinase DcuS [K07701; EC 2.7.13.3]
O3M_23175: DNA-binding transcriptional activator DcuR [K07703]
O3M_23180: anaerobic C4-dicarboxylate transporter [K07792]
O3M_13065: malate dehydrogenase [K00027; EC 1.1.1.38]
O3M_08770: putative sensory kinase in two-component system with YehT [K27882; EC 2.7.13.3]
O3M_08775: putative two-component response-regulatory protein YehT [K27883]
O3M_21670: inner membrane protein [K23676]
O3M_07520: hypothetical protein [K27884; EC 2.7.13.3]
O3M_07515: hypothetical protein [K27885]
O3M_01155: transporter [K08177]
O3M_14510: nitrate/nitrite sensor protein NarX [K07673; EC 2.7.13.3]
O3M_14515: fused DNA-binding response regulator NarL and sensory histidine kinase NarX [K07684]
O3M_07150: nitrate/nitrite sensor protein NarQ [K07674; EC 2.7.13.3]
O3M_08435: transcriptional regulator NarP [K07685]
O3M_13120: nitrate reductase 2 subunit alpha [K00370; EC 1.7.5.1, 1.7.99.-]
O3M_14500: nitrate reductase, alpha subunit [K00370; EC 1.7.5.1, 1.7.99.-]
O3M_13125: nitrate reductase 2 (NRZ), beta subunit [K00371; EC 1.7.5.1, 1.7.99.-]
O3M_14495: nitrate reductase, beta subunit [K00371; EC 1.7.5.1, 1.7.99.-]
O3M_13135: nitrate reductase 2 (NRZ), gamma subunit [K00374; EC 1.7.5.1, 1.7.99.-]
O3M_14485: Respiratory nitrate reductase, gamma subunit [K00374; EC 1.7.5.1, 1.7.99.-]
O3M_13130: nitrate reductase 2 subunit delta [K00373]
O3M_14490: molybdenum-cofactor-assembly chaperone subunit delta [K00373]
O3M_13085: formate dehydrogenase, nitrate-inducible, iron-sulfur subunit [K08349]
O3M_13080: formate dehydrogenase-N subunit gamma [K08350]
O3M_22765: fumarate reductase flavoprotein subunit [K00244; EC 1.3.5.1]
O3M_22770: fumarate reductase iron-sulfur subunit [K00245; EC 1.3.5.1]
O3M_22775: fumarate reductase subunit C [K00246]
O3M_22780: fumarate reductase subunit D [K00247]
O3M_00205: regulatory protein UhpC [K07783]
O3M_00200: sensory histidine kinase UhpB [K07675; EC 2.7.13.3]
O3M_00195: DNA-binding transcriptional activator UhpA [K07686]
uhpT (O3M_00210): sugar phosphate antiporter [K07784]
rcsF (O3M_20475): outer membrane lipoprotein [K06080]
O3M_08305: hybrid sensory kinase in two-component regulatory system with RcsB and YojN [K07677; EC 2.7.13.3]
O3M_08315: phosphotransfer intermediate protein in two-component regulatory system with RcsBC [K07676; EC 2.7.13.3]
rcsA (O3M_09840): colanic acid capsular biosynthesis activation protein A [K07781]
O3M_08310: transcriptional regulator RcsB [K07687]
O3M_05625: hybrid sensory histidine kinase BarA [K07678; EC 2.7.13.3]
O3M_10025: response regulator [K07689]
O3M_10010: DNA-binding transcriptional activator SdiA [K07782]
O3M_06145: carbon storage regulator [K03563]
O3M_07570: hybrid sensory histidine kinase in two-component regulatory system with EvgA [K07679; EC 2.7.13.3]
O3M_07575: DNA-binding transcriptional activator EvgA [K07690]
O3M_07580: EmrKY-TolC multidrug resistance efflux pump, membrane fusion protein component [K07797]
O3M_07585: putative multidrug efflux system protein Y [K07786]
O3M_12950: hypothetical protein [K23236]
O3M_18800: transcriptional regulator FimZ [K07688]
ampC (O3M_22785): beta-lactamase/D-alanine carboxypeptidase [K01467; EC 3.5.2.6]
O3M_01165: long polar fimbrial chaperone LpfB [K07346]
O3M_03260: putative periplasmic pilin chaperone [K07346]
O3M_12920: putative fimbrial chaperone protein [K07346]
O3M_16620: putative periplasmic pilin chaperone [K07346]
lfpB (O3M_25105): fimbrial chaperone protein [K07346]
O3M_01170: long polar fimbrial outer membrane usher protein LpfC [K07347]
O3M_03255: outer membrane protein [K07347]
O3M_08850: fimbrial outer membrane usher protein [K07347]
O3M_12925: fimbrial outer membrane usher protein [K07347]
O3M_16615: outer membrane usher protein [K07347]
O3M_20770: putative fimbrial outer membrane usher protein [K07347]
O3M_21345: hypothetical protein [K07347]
O3M_25110: putative outer membrane usher protein [K07347]
O3M_26187: Outer membrane usher protein Agg3C [K07347]
O3M_20635: PII uridylyl-transferase [K00990; EC 2.7.7.59]
O3M_06695: nitrogen regulatory protein P-II 1 [K04751]
glnL (O3M_24455): nitrogen regulation protein NR(II) [K07708; EC 2.7.13.3]
glnG (O3M_24460): nitrogen regulation protein NR(I) [K07712]
glnA (O3M_24450): glutamine synthetase [K01915; EC 6.3.1.2]
O3M_23760: sensor protein ZraS [K07709; EC 2.7.13.3]
O3M_23755: transcriptional regulatory protein ZraR [K07713]
zraP (O3M_23765): zinc resistance protein [K07803]
O3M_05335: putative acyltransferase [K00626; EC 2.3.1.9]
O3M_01285: C4-dicarboxylate transporter DctA [K11103]
O3M_02975: RNA polymerase factor sigma-54 [K03092]
O3M_06680: 2-component sensor protein [K07711; EC 2.7.13.3]
O3M_06690: response regulator GlrR [K07715]
O3M_03965: hydrogenase 2 small subunit [K06282; EC 1.12.99.6]
O3M_16460: hydrogenase 1, small subunit [K06282; EC 1.12.99.6]
O3M_03980: hydrogenase 2 large subunit [K06281; EC 1.12.99.6]
O3M_16455: hydrogenase 1 large subunit [K06281; EC 1.12.99.6]
O3M_16450: hydrogenase 1 b-type cytochrome subunit [K03620]
O3M_10145: chemotaxis methyltransferase CheR [K00575; EC 2.1.1.80]
O3M_21665: methyl-accepting chemotaxis protein I [K05874]
O3M_10135: methyl-accepting chemotaxis protein II [K05875]
O3M_13360: methyl-accepting chemotaxis protein III, ribose and galactose sensor receptor [K05876]
O3M_10140: methyl-accepting protein IV [K05877]
O3M_03635: fused signal transducer for aerotaxis sensory component/methyl accepting chemotaxis component [K03776]
O3M_10130: purine-binding chemotaxis protein [K03408]
O3M_10125: chemotaxis protein CheA [K03407; EC 2.7.13.3]
O3M_10155: chemotaxis regulatory protein CheY [K03413]
O3M_10150: chemotaxis-specific methylesterase [K03412; EC 3.1.1.61, 3.5.1.44]
O3M_00985: putative transporter [K11688]
O3M_00995: 2,3-diketo-L-gulonate TRAP transporter small permease protein YiaM [K11689]
O3M_00990: L-dehydroascorbate transporter large permease subunit [K11690]
O3M_18310: glutamate/aspartate transport ATP-binding protein gltL [K10004; EC 7.4.2.1]
O3M_18305: glutamate/aspartate transport system permease GltK [K10002]
O3M_18300: glutamate/aspartate transport system permease GltJ [K10003]
O3M_18295: glutamate and aspartate transporter subunit [K10001]
O3M_02325: DNA-binding transcriptional dual regulator Crp [K10914]
O3M_12820: glutaminase [K01425; EC 3.5.1.2]
O3M_19040: glutaminase [K01425; EC 3.5.1.2]
O3M_16430: cytochrome bd-II oxidase subunit 1 [K00425; EC 7.1.1.7]
O3M_17955: cytochrome d terminal oxidase subunit 1 [K00425; EC 7.1.1.7]
O3M_16425: cytochrome bd-II oxidase subunit 2 [K00426; EC 7.1.1.7]
O3M_17950: cytochrome d ubiquinol oxidase subunit 2 [K00426; EC 7.1.1.7]
O3M_17945: cyd operon protein YbgT [K00424; EC 7.1.1.7]
O3M_16420: hypothetical protein [K22501; EC 7.1.1.7]
tolC (O3M_03805): outer membrane channel protein [K12340]
O3M_09080: polysaccharide export protein Wza [K01991]
O3M_16400: polysaccharide export protein Wza [K01991]
O3M_09085: tyrosine phosphatase [K25307; EC 3.1.3.48]
etp (O3M_16405): phosphotyrosine-protein phosphatase [K25307; EC 3.1.3.48]
O3M_09090: tyrosine kinase [K16692; EC 2.7.10.3]
O3M_16410: cryptic autophosphorylating protein tyrosine kinase Etk [K16692; EC 2.7.10.3]
O3M_24855: UDP-N-acetylglucosamine 2-epimerase [K01791; EC 5.1.3.14]
wecC (O3M_24850): UDP-N-acetyl-D-mannosamine dehydrogenase [K02472; EC 1.1.1.336]
O3M_17790: acyl-CoA thioesterase [K01051; EC 3.1.1.11]
O3M_21910: RNA polymerase sigma factor FecI [K23514]
O3M_21915: fec operon regulator FecR [K07165]
O3M_15180: anti-sigma28 factor FlgM [K02398]
